folate transformations II in an organism or community that the file does not name
Subsystem of Mada106 (Talon-Jost/SynCom), a genome-scale metabolic model of an organism or community that the file does not name. It holds 15 reactions and 6 genes.

reaction | equation | compartment | EC | gene rule | PMID
5-Methyltetrahydrofolate:L-homocysteine S-methyltransferase | Homocysteine + 5-Methyltetrahydrofolate -> L-Methionine + Tetrahydrofolate | cytosol | 2.1.1.13 | gnl_DSMZ_unitig_0_quiver_consensus_1622455_1626033 | -
5,6,7,8-Tetrahydrofolate:NAD+ oxidoreductase | NAD + Tetrahydrofolate <-> H+ + NADH + Dihydrofolate | cytosol | 1.5.1.3, 1.5.1.4 | gnl_DSMZ_unitig_0_quiver_consensus_2059839_2060309 | -
5,6,7,8-Tetrahydrofolate:NADP+ oxidoreductase | NADP + Tetrahydrofolate <-> H+ + NADPH + Dihydrofolate | cytosol | 1.5.1.3, 1.5.1.4 | gnl_DSMZ_unitig_0_quiver_consensus_2059839_2060309 | -
Dihydrofolate:NAD+ oxidoreductase | NAD + Dihydrofolate <-> H+ + NADH + Folate | cytosol | 1.5.1.3, 1.5.1.4 | gnl_DSMZ_unitig_0_quiver_consensus_2059839_2060309 | -
Dihydrofolate:NADP+ oxidoreductase | H+ + NADPH + Folate -> NADP + Dihydrofolate | cytosol | 1.5.1.3, 1.5.1.4 | gnl_DSMZ_unitig_0_quiver_consensus_2059839_2060309 | -
5,6,7,8-tetrahydrofolate:NADP+ oxidoreductase | 2 H+ + 2 NADPH + Folate -> 2 NADP + Tetrahydrofolate | cytosol | 1.5.1.3, 1.5.1.4 | gnl_DSMZ_unitig_0_quiver_consensus_2059839_2060309 | -
Formate:tetrahydrofolate ligase (ADP-forming) | ATP + Formate + Tetrahydrofolate -> Phosphate + ADP + 10-Formyltetrahydrofolate | cytosol | 6.3.4.3 | - | -
5,10-Methenyltetrahydrofolate 5-hydrolase(decyclizing) | H2O + 5-10-Methenyltetrahydrofolate <-> H+ + 10-Formyltetrahydrofolate | cytosol | 3.5.4.9 | gnl_DSMZ_unitig_0_quiver_consensus_2416549_2415719 | -
5,10-Methylenetetrahydrofolate:glycine hydroxymethyltransferase | H2O + Glycine + 5-10-Methylenetetrahydrofolate <-> L-Serine + Tetrahydrofolate | cytosol | 2.1.2.1 | gnl_DSMZ_unitig_0_quiver_consensus_829694_830938 | -
5,10-methylenetetrahydromethanopterin:glycine hydroxymethyltransferase | L-Serine + H4MPT -> H2O + Glycine + 5,10-Methylenetetrahydromethanopterin | cytosol | 2.1.2.1 | gnl_DSMZ_unitig_0_quiver_consensus_829694_830938 | - Closed in the default model.
TMDSf | 5-10-Methylenetetrahydrofolate + dUMP + FMNH2 <-> H+ + FMN + Tetrahydrofolate + dTMP | cytosol | 2.1.1.45 | gnl_DSMZ_unitig_0_quiver_consensus_2058529_2059344 | -
5,6,7,8-Tetrahydrofolate:NAD+ oxidoreductase | 2 H+ + 2 NADH + Folate -> 2 NAD + Tetrahydrofolate | cytosol | 1.5.1.3, 1.5.1.4 | gnl_DSMZ_unitig_0_quiver_consensus_2059839_2060309 | -
5,10-methylenetetrahydrofolate:NADP+ oxidoreductase | NADP + 5-10-Methylenetetrahydrofolate <-> NADPH + 5-10-Methenyltetrahydrofolate | cytosol | 1.5.1.5 | gnl_DSMZ_unitig_0_quiver_consensus_2416555_2415722 | -
5,10-Methylenetetrahydrofolate:dUMP C-methyltransferase | 5-10-Methylenetetrahydrofolate + dUMP -> Dihydrofolate + dTMP | cytosol | 2.1.1.45 | gnl_DSMZ_unitig_0_quiver_consensus_2058529_2059344 | -
5-methyltetrahydropteroyltri-L-glutamate:L-selenohomocysteine Se-methyltransferase | 5-Methyltetrahydropteroyltri-L-glutamate + Selenohomocysteine <-> Tetrahydropteroyltri-L-glutamate + Selenomethionine | cytosol | 2.1.1.13 | gnl_DSMZ_unitig_0_quiver_consensus_1622455_1626033 | -

Genes: gnl_DSMZ_unitig_0_quiver_consensus_2059839_2060309, gnl_DSMZ_unitig_0_quiver_consensus_829694_830938, gnl_DSMZ_unitig_0_quiver_consensus_1622455_1626033, gnl_DSMZ_unitig_0_quiver_consensus_2416555_2415722, gnl_DSMZ_unitig_0_quiver_consensus_2416549_2415719, gnl_DSMZ_unitig_0_quiver_consensus_2058529_2059344